Path2Models BMID000000142566: Aminoacyl-tRNA biosynthesis
Organism: Riemerella anatipestifer (strain RA-GD)
22 reactions and 22 genes.
The model assigns no subsystems; reactions are grouped by the KEGG pathway of their KEGG reaction, so a group may be only a fragment of its pathway. Arrows are two-way because the pipeline did not curate directions.

reaction | equation | compartment | EC | gene rule | PMID
10-Formyltetrahydrofolate:L-methionyl-tRNA N-formyltransferase | (6S)-5,6,7,8-tetrahydrofolate + N-formylmethionyl-tRNA(fMet) <-> 10-formyltetrahydrofolate(2-) + Met-tRNA(Met) | intracellular | 2.1.2.9 | RIA_1623 | -
L-Methionine:tRNAMet ligase (AMP-forming) | H(+) + diphosphate(3-) + AMP + Met-tRNA(Met) <-> ATP + L-methionine zwitterion + tRNA(Met) | intracellular | 6.1.1.10 | RIA_1883 | -
L-glutamate:tRNA(Glu) ligase (AMP-forming) | ATP + L-glutamate + tRNA(Glu) <-> diphosphate(3-) + AMP + L-glutamyl-tRNA(Glu) | intracellular | 6.1.1.17, 6.1.1.24 | RIA_1396 | -
L-Isoleucine:tRNA(Ile) ligase (AMP-forming) | H(+) + diphosphate(3-) + AMP + L-isoleucyl-tRNA(Ile) <-> L-isoleucine zwitterion + ATP + tRNA(Ile) | intracellular | 6.1.1.5 | RIA_1100 | -
L-Asparagine:tRNA(Asn) ligase (AMP-forming) | H(+) + diphosphate(3-) + AMP + Asn-tRNA(Asn) <-> L-asparagine zwitterion + ATP + tRNA(Asn) | intracellular | 6.1.1.22 | RIA_0646 | -
L-Histidine:tRNA(His) ligase (AMP-forming) | H(+) + diphosphate(3-) + AMP + L-histidyl-tRNA(His) <-> L-histidine zwitterion + ATP + tRNA(His) | intracellular | 6.1.1.21 | RIA_1930 | -
L-Phenylalanine:tRNA(Ala) ligase (AMP-forming) | H(+) + diphosphate(3-) + AMP + L-phenylalanyl-tRNA(Phe) <-> ATP + tRNA(Phe) + L-phenylalanine | intracellular | 6.1.1.20 | RIA_0550 or RIA_1902 | -
L-Arginine:tRNA(Arg) ligase (AMP-forming) | 2 H(+) + diphosphate(3-) + AMP + Arg-tRNA(Arg) <-> ATP + L-argininium(1+) + tRNA(Arg) | intracellular | 6.1.1.19 | RIA_1475 | -
L-Glutamine:tRNA(Gln) ligase (AMP-forming) | H(+) + diphosphate(3-) + AMP + Gln-tRNA(Gln) <-> ATP + L-glutamine zwitterion + tRNA(Gln) | intracellular | 6.1.1.18 | RIA_1840 | -
L-Cysteine:tRNA(Cys) ligase (AMP-forming) | H(+) + ATP + L-cysteine zwitterion + tRNA(Cys) <-> diphosphate(3-) + AMP + L-cysteinyl-tRNA(Cys) | intracellular | 6.1.1.16 | RIA_0776 | -
glycine:tRNA(Gly) ligase (AMP-forming) | H(+) + diphosphate(3-) + AMP + glycyl-tRNA(Gly) <-> glycine + ATP + tRNA(Gly) | intracellular | 6.1.1.14 | RIA_0834 | -
L-Aspartate:tRNA(Asp) ligase (AMP-forming) | ATP + L-aspartate(1-) + tRNA(Asp) <-> diphosphate(3-) + AMP + L-aspartyl-tRNA(Asn) | intracellular | 6.1.1.12, 6.1.1.23 | RIA_2099 | -
L-Serine:tRNA(Ser) ligase (AMP-forming) | H(+) + diphosphate(3-) + AMP + L-seryl-tRNA(Ser) <-> ATP + L-serine + tRNA(Ser) | intracellular | 6.1.1.11 | RIA_1276 | -
L-serine:tRNASec ligase (AMP-forming) | H(+) + ATP + L-serine + tRNA(Sec) <-> diphosphate(3-) + AMP + L-seryl-tRNA(Sec) | intracellular | 6.1.1.11 | RIA_1276 | -
L-Valine:tRNAVal ligase (AMP-forming) | H(+) + diphosphate(3-) + AMP + L-valyl-tRNA(Val) <-> L-valine zwitterion + ATP + tRNA(Val) | intracellular | 6.1.1.9 | RIA_1560 | -
L-Alanine:tRNA(Ala) ligase (AMP-forming) | H(+) + diphosphate(3-) + AMP + Ala-tRNA(Ala) <-> ATP + L-alanine zwitterion + tRNA(Ala) | intracellular | 6.1.1.7 | RIA_0637 | -
L-Lysine:tRNALys ligase (AMP-forming) | H(+) + ATP + L-lysinium(1+) + MNXM95609 <-> diphosphate(3-) + AMP + L-lysyl-tRNA(Lys) | intracellular | 6.1.1.6 | RIA_2034 | -
L-Leucine:tRNA(Leu) ligase (AMP-forming) | H(+) + diphosphate(3-) + AMP + Leu-tRNA(Leu) <-> L-leucine zwitterion + ATP + tRNA(Leu) | intracellular | 6.1.1.4 | RIA_1286 | -
L-Threonine:tRNA(Thr) ligase (AMP-forming) | H(+) + diphosphate(3-) + AMP + L-threonyl-tRNA(Thr) <-> L-threonine zwitterion + ATP + tRNA(Thr) | intracellular | 6.1.1.3 | RIA_2047 | -
L-Tryptophan -tRNA(Trp) ligase (AMP-forming) | H(+) + diphosphate(3-) + AMP + L-tryptophyl-tRNA(Trp) <-> ATP + tRNA(Trp) + L-tryptophan zwitterion | intracellular | 6.1.1.2 | RIA_0954 | -
L-Tyrosine:tRNA(Tyr) ligase (AMP-forming) | H(+) + diphosphate(3-) + AMP + L-tyrosyl-tRNA(Tyr) <-> ATP + L-tyrosine zwitterion + tRNA(Tyr) | intracellular | 6.1.1.1 | RIA_1601 | -
L-proline:tRNA(Pro) ligase (AMP-forming) | H(+) + diphosphate(3-) + AMP + L-prolyl-tRNA(Pro) <-> L-proline + ATP + tRNA(Pro) | intracellular | 6.1.1.15 | RIA_1575 | -